Streptomycin biosynthesis in Limosilactobacillus fermentum
Subsystem of Lactobacillus fermentum strain 103 (Tjmoutinho/Lactobacillus), a genome-scale metabolic model of Limosilactobacillus fermentum. It holds 4 reactions and 5 genes.
The model file names no subsystems; reactions are grouped by the subsystem or pathway that their identifiers have in BiGG, VMH, KEGG or MetaCyc, so a group may be only a fragment of its pathway.

1. dTDPglucose 4,6-hydro-lyase (rxn01997_c), EC 4.2.1.46
   dTDPglucose => H2O + dTDP-4-oxo-6-deoxy-D-glucose  (cytosol)
   Genes: 1613_._167_._peg_._1250

2. 1D-myo-Inositol 3-phosphate phosphohydrolase (rxn00883_c), EC 3.1.3.25
   H2O + Inositol 3-phosphate => Phosphate + L-Inositol  (cytosol)
   Genes: 1613_._167_._peg_._1430

3. ATP:streptomycin 6-phosphotransferase (rxn01593_c), EC 2.7.1.72
   ATP + Streptomycin <=> ADP + Streptomycin 6-phosphate  (cytosol)
   Genes: 1613_._167_._peg_._1033 or 1613_._167_._peg_._1788

4. ATP:D-glucose 6-phosphotransferase (rxn00216_c), EC 2.7.1.1, 2.7.1.2
   ATP + D-Glucose <=> ADP + H+ + D-glucose-6-phosphate  (cytosol)
   Genes: 1613_._167_._peg_._964